One subsystem of Gut microbiome atlas model msp_0280, a genome-scale metabolic model of Sutterella wadsworthensis 2 (metagenomic species pangenome msp_0280): 9 reactions.
The model file names no subsystems; reactions are grouped by the subsystem or pathway that their identifiers have in BiGG, VMH, KEGG or MetaCyc, so a group may be only a fragment of its pathway.

1. 3-Fumarylpyruvate acylhydrolase, EC 3.7.1.5
   H2O + 3-Fumarylpyruvate => Pyruvate + H+ + Fumarate  (cytosol)

2. Tyramine:oxygen oxidoreductase(deaminating)(flavin-containing), EC 1.4.3.4, 1.4.3.6, 1.4.99.4, 1.4.3.21
   H2O + O2 + Tyramine => NH3 + H2O2 + 4-Hydroxyphenylacetaldehyde  (cytosol)

3. 4-[(1R)-2-Amino-1-hydroxyethyl]-1,2-benzenediol:oxygen, EC 1.4.3.4
   H2O + O2 + Arterenol => NH3 + H2O2 + 3,4-Dihydroxymandelaldehyde  (cytosol)

4. 4-Hydroxyphenylacetate:CoA ligase (AMP-forming), EC 6.2.1.30, 6.2.1.-
   ATP + CoA + H+ + 4-Hydroxyphenylacetate => PPi + AMP + 4-Hydroxyphenylacetyl-CoA  (cytosol)

5. 4-[(1R)-1-Hydroxy-2-(methylamino)ethyl]-1,2-benzenediol:oxygen, EC 1.4.3.4
   H2O + O2 + L-Adrenaline => H2O2 + Methanamine + 3,4-Dihydroxymandelaldehyde  (cytosol)

6. 4-(2-Aminoethyl)-1,2-benzenediol:oxygen, EC 1.4.3.4, 1.4.3.6, 1.4.99.4, 1.4.3.21
   H2O + O2 + Dopamine => NH3 + H2O2 + Protocatechuatealdehyde  (cytosol)

7. 3-Methoxytyramine:oxygen oxidoreductase (deaminating), EC 1.4.3.4
   H2O + O2 + 3-Methoxytyramine => NH3 + H2O2 + 3-Methoxy-4-hydroxyphenylacetaldehyde  (cytosol)

8. L-Normetanephrine:oxygen oxidoreductase (deaminating), EC 1.4.3.4
   H2O + O2 + L-Normetanephrine => NH3 + H2O2 + 3-Methoxy-4-hydroxyphenylglycolaldehyde  (cytosol)

9. L-Metanephrine:oxygen oxidoreductase (deaminating), EC 1.4.3.4
   H2O + O2 + L-Metanephrine => H2O2 + Methanamine + 3-Methoxy-4-hydroxyphenylglycolaldehyde  (cytosol)

Subsystem: Tyrosine metabolism